Path2Models BMID000000141423: Riboflavin metabolism
Organism: Vibrio cholerae IEC224
11 reactions and 8 genes.
The model assigns no subsystems; reactions are grouped by the KEGG pathway of their KEGG reaction, so a group may be only a fragment of its pathway. Arrows are two-way because the pipeline did not curate directions.

1. ATP:FMN adenylyltransferase, EC 2.7.7.2
   H(+) + ATP + flavin mononucleotide ⇌ diphosphate(3-) + FAD  (intracellular)
   Genes: O3Y_03185

2. GTP 7,8-8,9-dihydrolase (diphosphate-forming), EC 3.5.4.25
   3 H2O + GTP ⇌ 2 H(+) + diphosphate(3-) + formate + 2,5-diamino-4-hydroxy-6-(5-phosphonatoribosylamino)pyrimidine(3-)  (intracellular)
   Genes: O3Y_05870 or O3Y_10915

3. 2,5-Diamino-6-hydroxy-4-(5-phosphoribosylamino)-pyrimidine 2-aminohydrolase, EC 3.5.4.26
   H(+) + H2O + 2,5-diamino-4-hydroxy-6-(5-phosphonatoribosylamino)pyrimidine(3-) ⇌ NH4(+) + 5-amino-6-(5-phospho-D-ribosylamino)uracil  (intracellular)
   Genes: O3Y_10925

4. 5-amino-6-(5-phosphoribitylamino)uracil:NADP+ 1'-oxidoreductase, EC 1.1.1.193
   H(+) + 5-amino-6-(5-phospho-D-ribosylamino)uracil + NADPH ⇌ 5-amino-6-(5-phospho-D-ribitylamino)uracil + NADP(+)  (intracellular)
   Genes: O3Y_10925

5. FMNH2:NADP+ oxidoreductase, EC 1.5.1.-, 1.5.1.29, 1.5.1.38, 1.5.1.39
   2 H(+) + flavin mononucleotide + NADPH ⇌ FMNH2 + NADP(+)  (intracellular)
   Genes: O3Y_01445

6. FMNH2:NAD+ oxidoreductase, EC 1.5.1.-, 1.5.1.29, 1.5.1.39, 1.5.1.41, 1.5.1.42
   2 H(+) + NADH(2-) + flavin mononucleotide ⇌ FMNH2 + NAD(+)  (intracellular)
   Genes: O3Y_01445

7. D-ribulose 5-phosphate formate-lyase (L-3,4-dihydroxybutan-2-one 4-phosphate-forming), EC 4.1.99.12
   H(+) + 1-deoxy-L-glycero-tetrulose 4-phosphate + formate ⇌ D-ribulose 5-phosphate(2-)  (intracellular)
   Genes: O3Y_10915 or O3Y_18453

8. ATP:riboflavin 5'-phosphotransferase, EC 2.7.1.26
   H(+) + flavin mononucleotide + ADP ⇌ riboflavin + ATP  (intracellular)
   Genes: O3Y_03185

9. 6,7-Dimethyl-8-(1-D-ribityl)lumazine:6,7-dimethyl-8-(1-D-ribityl)lumazine 2,3-butanediyltransferase, EC 2.5.1.9
   H(+) + riboflavin + 5-amino-6-(D-ribitylamino)uracil ⇌ H(+) + 2 6,7-dimethyl-8-(1-D-ribityl)lumazine  (intracellular)
   Genes: O3Y_10920

10. 5-amino-6-(D-ribitylamino)uracil butanedionetransferase, EC 2.5.1.78, 2.5.1.9
   H(+) + 6,7-dimethyl-8-(1-D-ribityl)lumazine + 2 H2O + phosphate ⇌ H(+) + 1-deoxy-L-glycero-tetrulose 4-phosphate + 5-amino-6-(D-ribitylamino)uracil  (intracellular)
   Genes: O3Y_10910

11. CTP:riboflavin 5'-phosphotransferase, EC 2.7.1.161
   H(+) + CDP + flavin mononucleotide ⇌ riboflavin + CTP(3-)  (intracellular)
   Genes: O3Y_03185